Propanoate metabolism in Ligilactobacillus salivarius CECT 5713
Subsystem of Lactobacillus salivarius CECT 5713 (Tjmoutinho/Lactobacillus), a genome-scale metabolic model of Ligilactobacillus salivarius CECT 5713. It holds 8 reactions and 10 genes.
The model file names no subsystems; reactions are grouped by the subsystem or pathway that their identifiers have in BiGG, VMH, KEGG or MetaCyc, so a group may be only a fragment of its pathway.

reaction | equation | compartment | EC | gene rule | PMID
(S)-2-Methyl-3-oxopropanoyl-CoA:pyruvate carboxyltransferase | Pyruvate + D-methylmalonyl-CoA ⇌ Oxaloacetate + Propionyl-CoA | cytosol | 2.1.3.1 | 712961_._3_._peg_._1689 | -
Malonyl-CoA:pyruvate carboxytransferase | Pyruvate + Malonyl-CoA ⇌ Acetyl-CoA + Oxaloacetate | cytosol | 2.1.3.1 | 712961_._3_._peg_._1689 | -
propanoyl-CoA:formate C-propanoyltransferase | CoA + 2-Oxobutyrate ⇌ Formate + Propionyl-CoA | cytosol | 2.3.1.-, 2.3.1.54 | 712961_._3_._peg_._2166 | -
propanoyl-CoA:phosphate propanoyltransferase | Phosphate + Propionyl-CoA ⇌ CoA + Propionyl phosphate | cytosol | 2.3.1.-, 2.3.1.222, 2.3.1.8 | 712961_._3_._peg_._890 | -
ATP:propanoate phosphotransferase | ATP + Propionate ⇌ ADP + Propionyl phosphate | cytosol | 2.7.2.1, 2.7.2.15 | 712961_._3_._peg_._1069 or 712961_._3_._peg_._852 | -
3-oxopropanoate:NADP+ oxidoreductase (CoA-malonylating) | NADP + CoA + 3-Oxopropanoate ⇌ NADPH + H+ + Malonyl-CoA | cytosol | 1.2.1.-, 1.2.1.18, 1.2.1.75 | 712961_._3_._peg_._1813 | -
(S)-Methylmalonyl-CoA hydrolase | H2O + D-methylmalonyl-CoA ⇌ CoA + H+ + Methylmalonate | cytosol | 3.1.2.17 | 712961_._3_._peg_._1547 | -
2-Hydroxybutyrate:NAD+ oxidoreductase | NAD + 2-Hydroxybutyrate ⇌ NADH + H+ + 2-Oxobutyrate | cytosol | 1.1.1.27 | 712961_._3_._peg_._1111 or 712961_._3_._peg_._1397 or 712961_._3_._peg_._370 | -